1261058.4 (emmamglass/bacterialvaginosis_interactions): Alanine, aspartate and glutamate metabolism
Organism: Gardnerella vaginalis JCP7276
9 reactions and 13 genes.
The model file names no subsystems; reactions are grouped by the subsystem or pathway that their identifiers have in BiGG, VMH, KEGG or MetaCyc, so a group may be only a fragment of its pathway.
Identifiers like frc:KX01_641 are KEGG genes, often of other species, which seem to stand in for this genome's matching genes.

1. ASNN (rxn30618_c), EC 3.5.1.1, 3.5.1.38
   L-Asparagine + H2O → NH3 + L-Aspartate  (cytosol)
   Genes: frc:KX01_641

2. ARGSS (rxn27717_c), EC 6.3.4.5
   Citrulline + ATP + L-Aspartate → L-Argininosuccinate + PPi + AMP + 2 H+  (cytosol)
   Genes: gvg:HMPREF0421_20588

3. 2-(Nomega-L-arginino)succinate arginine-lyase (fumarate-forming) (rxn27716_c), EC 4.3.2.1
   L-Argininosuccinate ⇌ L-Arginine + Fumarate  (cytosol)
   Genes: gvg:HMPREF0421_20589

4. GOGAT (rxn27889_c), EC 1.4.1.13
   NADP + 2 L-Glutamate ⇌ NADPH + 2-Oxoglutarate + L-Glutamine + H+  (cytosol)
   Genes: dps:DP0632 or pho:PH0876

5. Glutamate Dehydrogenase 2 (rxn27887_c), EC 1.4.1.3, 1.4.1.4
   H2O + NADP + L-Glutamate ⇌ NADPH + NH3 + 2-Oxoglutarate + H+  (cytosol)
   Genes: dps:DP0632 or pho:PH0876

6. ALT (rxn38029_c), EC 2.6.1.2
   2-Oxoglutarate + L-Alanine ⇌ Pyruvate + L-Glutamate  (cytosol)
   Genes: gvh:HMPREF9231_0108 or gvg:HMPREF0421_20798

7. Glutamate-Ammonia Ligase (rxn19836_c), EC 6.3.1.2
   ATP + NH3 + L-Glutamate → ADP + Phosphate + L-Glutamine + H+  (cytosol)
   Genes: gvg:HMPREF0421_20521 or gvg:HMPREF0421_20432

8. GLUN (rxn30680_c), EC 3.5.1.2, 3.5.1.38, 6.3.5.4
   H2O + L-Glutamine → NH3 + L-Glutamate  (cytosol)
   Genes: gvh:HMPREF9231_0806 or gvg:HMPREF0421_20757 or haxi:HAALTHF_04080n

9. Glucosamine--Fructose-6-Phosphate Aminotransferase (Isomerizing) (rxn32371_c), EC 2.6.1.16
   L-Glutamine + D-fructose-6-phosphate ⇌ L-Glutamate + D-Glucosamine phosphate  (cytosol)
   Genes: gvg:HMPREF0421_20924